GMP synthesis in Arabidopsis thaliana
Subsystem of ArabidopsisCoreModel (ankueken/concordant_complexes), a genome-scale metabolic model of Arabidopsis thaliana. It holds 3 reactions and 5 genes.

reaction | equation | compartment | EC | gene rule | PMID
AMP deaminase | H+, proton + H2O, water + Adenosine 5-phosphate → Ammonia + Inosine 5-phosphate | cytosol | 3.5.4.6 | 2* (FAC1) | -
IMP dehydrogenase | H2O, water + NAD+ + Inosine 5-phosphate → NADH + Xanthosine 5-phosphate | cytosol | 1.1.1.205 | AT1G79470 or AT1G16350 | -
GMP synthase | ATP + H2O, water + Glutamine + Xanthosine 5-phosphate → H+, proton + Diphosphate, Pyrophosphate + Adenosine 5-phosphate + Glutamate + Guanosine 5-phosphate | cytosol | 6.3.5.2 | AT1G63660 | -